SRR9206025.asm1 (Gibbons-Lab/2021_microbiome_course_data): Riboflavin metabolism
Organism: an organism or community that the file does not name
3 reactions and 4 genes.
The model file names no subsystems; reactions are grouped by the subsystem or pathway that their identifiers have in BiGG, VMH, KEGG or MetaCyc, so a group may be only a fragment of its pathway.

reaction | equation | compartment | EC | gene rule | PMID
Acid phosphatase (FMN) | FMN C17H19N4O9P + H2O -> Phosphate + Riboflavin C17H20N4O6 | cytosol | 3.1.3.102, 3.1.3.2 | k141_89_2 or k141_94_5 | -
GTP cyclohydrolase II | GTP + 3 H2O -> 2 5 Diamino 6 hydroxy 4 5 phosphoribosylamino pyrimidine + Formate + 2 H+ + Diphosphate | cytosol | - | k141_55_24 | -
Diaminohydroxyphosphoribosylaminopyrimidine deaminase | 2 5 Diamino 6 hydroxy 4 5 phosphoribosylamino pyrimidine + H2O + H+ -> 5-Amino-6-(5'-phosphoribosylamino)uracil + Ammonium | cytosol | - | k141_85_63 | -